Lipopolysaccharide biosynthesis in Parabacteroides distasonis ATCC 8503
Subsystem of AGORA 1.03 Parabacteroides distasonis ATCC 8503, a genome-scale metabolic model of Parabacteroides distasonis ATCC 8503. It holds 30 reactions and 10 genes.

1. 3-deoxy-D-manno-octulosonic-acid 8-phosphate synthease, reversible
   D-Arabinose 5-phosphate + H2O + Phosphoenolpyruvate <=> 3-Deoxy-D-manno-octulosonate 8-phosphate + phosphate  (cytosol)
   Genes: 435591.18.peg.282

2. 3-deoxy-manno-octulosonate-8-phosphatase, EC 3.1.3.45
   H2O + 3-Deoxy-D-manno-octulosonate 8-phosphate => 3-Deoxy-D-manno-2-octulosonate + phosphate  (cytosol)
   Genes: 435591.18.peg.165

3. 3-deoxy-manno-octulosonate cytidylyltransferase, EC 2.7.7.38
   CTP + 3-Deoxy-D-manno-2-octulosonate => CMP-3-deoxy-D-manno-octulosonate + Diphosphate  (cytosol)
   Genes: 435591.18.peg.2668 or 435591.18.peg.521

4. 3-deoxy-D-manno-octulosonic acid transferase
   CMP-3-deoxy-D-manno-octulosonate + KDO-lipid IV(A) <=> CMP + H+ + KDO(2)-lipid IV(A)  (cytosol)

5. Endotoxin Synthesis (lauroyl transferase), EC 2.3.1.241
   Dodecanoyl-ACP (n-C12:0ACP) + KDO(2)-lipid IV(A) => acyl carrier protein + KDO(2)-lipid IV(A) with laurate  (cytosol)
   Genes: 435591.18.peg.43

6. Endotoxin Synthesis (myristoyl transferase), EC 2.3.1.243
   KDO(2)-lipid IV(A) with laurate + Myristoyl-ACP (n-C14:0ACP) => acyl carrier protein + KDO(2)-lipid (A)  (cytosol)

7. heptosyltransferase I (LPS core synthesis), EC 2.4
   ADP-L-glycero-D-manno-heptose + KDO(2)-lipid (A) => ADP + H+ + heptosyl-kdo2-lipidA  (cytosol)

8. heptosyltransferase II (LPS core synthesis), EC 2
   ADP-L-glycero-D-manno-heptose + heptosyl-kdo2-lipidA => ADP + H+ + heptosyl-heptosyl-kdo2-lipidA  (cytosol)

9. LPS heptose kinase I (LPS core synthesis)
   ATP + heptosyl-heptosyl-kdo2-lipidA => ADP + H+ + phospho-heptosyl-heptosyl-kdo2-lipidA  (cytosol)

10. heptosyltransferase III (LPS core synthesis)
   ADP-L-glycero-D-manno-heptose + phospho-heptosyl-heptosyl-kdo2-lipidA => ADP + H+ + heptosyl-phospho-heptosyl-heptosyl-kdo2-lipidA  (cytosol)

11. LPS heptose kinase II (LPS core synthesis)
   ATP + heptosyl-phospho-heptosyl-heptosyl-kdo2-lipidA => ADP + H+ + phospho-heptosyl-phospho-heptosyl-heptosyl-kdo2-lipidA  (cytosol)

12. 3-deoxy-D-manno-octulosonic acid transferase III (LPS core biosynthesis)
   CMP-3-deoxy-D-manno-octulosonate + phospho-heptosyl-phospho-heptosyl-heptosyl-kdo2-lipidA => CMP + H+ + kdo-phospho-heptosyl-phospho-heptosyl-heptosyl-kdo2-lipidA  (cytosol)

13. rhamnosyltransferase I (LPS core biosynthesis)
   dTDP-L-rhamnose + kdo-phospho-heptosyl-phospho-heptosyl-heptosyl-kdo2-lipidA => dTDP + H+ + inner core oligosaccharide lipid A (E coli)  (cytosol)

14. glucosyltransferase I (LPS core synthesis)
   inner core oligosaccharide lipid A (E coli) + UDPglucose => glucosyl-inner core oligosaccharide lipid A + H+ + UDP  (cytosol)

15. galactosyltransferase I (LPS core synthesis)
   glucosyl-inner core oligosaccharide lipid A + UDPglucose => galactosyl-glucosyl-inner core oligosaccharide lipid A + H+ + UDP  (cytosol)

16. glucosyltransferase II (LPS core synthesis)
   galactosyl-glucosyl-inner core oligosaccharide lipid A + UDPglucose => glucosyl-galactosyl-glucosyl-inner core oligosaccharide lipid A + H+ + UDP  (cytosol)

17. glucosyltransferase III (LPS core synthesis)
   glucosyl-galactosyl-glucosyl-inner core oligosaccharide lipid A + UDPglucose => glucosyl-glucosyl-galactosyl-glucosyl-inner core oligosaccharide lipid A + H+ + UDP  (cytosol)

18. heptosyltransferase IV (LPS core synthesis), EC 2.4.1.56
   ADP-L-glycero-D-manno-heptose + glucosyl-glucosyl-galactosyl-glucosyl-inner core oligosaccharide lipid A => ADP + core oligosaccharide lipid A + H+  (cytosol)

19. 3-deoxy-D-manno-octulosonic acid transferase, EC 2.4.99.12
   CMP-3-deoxy-D-manno-octulosonate + 2,3,23-Tetrakis(beta-hydroxymyristoyl)-D-glucosaminyl-1,6-beta-D-glucosamine 1,4-bisphosphate => CMP + H+ + KDO-lipid IV(A)  (cytosol)

20. sedoheptulose 7-phosphate isomerase (reversible)
   Sedoheptulose 7-phosphate <=> D-Glycero-D-manno-heptose 7-phosphate  (cytosol)

21. D-glycero-D-manno-heptose 7-phosphate kinase
   ATP + D-Glycero-D-manno-heptose 7-phosphate => ADP + D-Glycero-D-manno-heptose 1,7-bisphosphate + H+  (cytosol)

22. D-glycero-D-manno-heptose 1,7-bisphosphate phosphatase
   D-Glycero-D-manno-heptose 1,7-bisphosphate + H2O => D-Glycero-D-manno-heptose 1-phosphate + phosphate  (cytosol)

23. D-glycero-D-manno-hepose 1-phosphate adenyltransferase, EC 2.7.7.70
   ATP + D-Glycero-D-manno-heptose 1-phosphate + H+ => ADP-D-glycero-D-manno-heptose + Diphosphate  (cytosol)

24. ADP-D-glycero-D-manno-heptose epimerase, EC 5.1.3.20
   ADP-D-glycero-D-manno-heptose => ADP-L-glycero-D-manno-heptose  (cytosol)

25. dTDP-4-dehydrorhamnose reductase, reversible
   dTDP-4-dehydro-6-deoxy-L-mannose(2-) + H+ + NADPH <=> dTDP-L-rhamnose + NADP+  (cytosol)
   Genes: 435591.18.peg.574 or 435591.18.peg.2549

26. UDP-3-O-acetylglucosamine deacetylase, EC 3.5.1.108
   H2O + UDP-3-O-(3-hydroxytetradecanoyl)-N-acetylglucosamine => acetate + UDP-3-O-(3-hydroxytetradecanoyl)-D-glucosamine  (cytosol)

27. UDP-3-O-(3-hydroxymyristoyl)glucosamine acyltransferase, EC 2.3.1.191
   (R)-3-Hydroxytetradecanoyl-[acyl-carrier protein] + UDP-3-O-(3-hydroxytetradecanoyl)-D-glucosamine => acyl carrier protein + H+ + UDP-2,3-bis(3-hydroxytetradecanoyl)glucosamine  (cytosol)
   Genes: 435591.18.peg.2138

28. Lipid A disaccaride synthase, EC 2.4.1.182
   2,3-Bis(3-hydroxytetradecanoyl)-beta-D-glucosaminyl 1-phosphate + UDP-2,3-bis(3-hydroxytetradecanoyl)glucosamine => H+ + Lipid A Disaccharide + UDP  (cytosol)
   Genes: 435591.18.peg.2673

29. Tetraacyldisaccharide 4kinase, EC 2.7.1.130
   ATP + Lipid A Disaccharide => ADP + H+ + 2,3,23-Tetrakis(beta-hydroxymyristoyl)-D-glucosaminyl-1,6-beta-D-glucosamine 1,4-bisphosphate  (cytosol)
   Genes: 435591.18.peg.4023

30. UDP-sugar hydrolase, EC 3.6.1.54
   H2O + UDP-2,3-bis(3-hydroxytetradecanoyl)glucosamine => 2 H+ + 2,3-Bis(3-hydroxytetradecanoyl)-beta-D-glucosaminyl 1-phosphate + UMP  (cytosol)